Pathway: Pantothenate and CoA biosynthesis - Arthrobacter sp. NyZ413
KEGG pathway artn00770
Organism: Arthrobacter sp. NyZ413 (Prokaryotes > Bacteria > Actinomycetota > Arthrobacter)
Projected from a reference pathway through KEGG orthologs, so not all of it need apply to this organism.
Class: Metabolism > Metabolism of cofactors and vitamins

Coenzyme A biosynthesis, pantothenate => CoA (module M00120, complete in this genome):
Step 1: Pantothenate => D-4'-Phosphopantothenate. ATP + Pantothenate <=> ADP + D-4'-Phosphopantothenate (R03018, EC 2.7.1.33). Catalysed by type I pantothenate kinase: coaA (ABCW42_15285).
Step 2: D-4'-Phosphopantothenate => (R)-4'-Phosphopantothenoyl-L-cysteine. CTP + D-4'-Phosphopantothenate + L-Cysteine <=> CMP + Diphosphate + (R)-4'-Phosphopantothenoyl-L-cysteine (R04231, EC 6.3.2.5). Catalysed by phosphopantothenoylcysteine decarboxylase / phosphopantothenate---cysteine ligase: coaBC (ABCW42_10470).
Step 3: (R)-4'-Phosphopantothenoyl-L-cysteine => Pantetheine 4'-phosphate. (R)-4'-Phosphopantothenoyl-L-cysteine <=> Pantetheine 4'-phosphate + CO2 (R03269, EC 4.1.1.36). Catalysed by phosphopantothenoylcysteine decarboxylase / phosphopantothenate---cysteine ligase: coaBC.
Step 4: Pantetheine 4'-phosphate <=> Dephospho-CoA. ATP + Pantetheine 4'-phosphate <=> Diphosphate + Dephospho-CoA (R03035, EC 2.7.7.3). Catalysed by pantetheine-phosphate adenylyltransferase: coaD (ABCW42_13120).
Step 5: Dephospho-CoA => CoA. ATP + Dephospho-CoA <=> ADP + CoA (R00130, EC 2.7.1.24). Catalysed by dephospho-CoA kinase: coaE (ABCW42_12025).

Pantothenate biosynthesis, valine/L-aspartate => pantothenate (module M00119, partly present):
Step 1: L-Valine <=> 3-Methyl-2-oxobutanoic acid. L-Valine + 2-Oxoglutarate <=> 3-Methyl-2-oxobutanoic acid + L-Glutamate (R01214, EC 2.6.1.42). Catalysed by branched-chain amino acid aminotransferase: ABCW42_13240, ABCW42_20130.
Step 2: 3-Methyl-2-oxobutanoic acid => 2-Dehydropantoate. 5,10-Methylenetetrahydrofolate + 3-Methyl-2-oxobutanoic acid + H2O <=> Tetrahydrofolate + 2-Dehydropantoate (R01226, EC 2.1.2.11). Catalysed by 3-methyl-2-oxobutanoate hydroxymethyltransferase: panB (ABCW42_08125).
Step 3: 2-Dehydropantoate <=> (R)-Pantoate. Reaction R02472. No gene is listed for this step.
Step 4: New starting compound: L-Aspartate => beta-Alanine. L-Aspartate <=> beta-Alanine + CO2 (R00489, EC 4.1.1.11). Catalysed by aspartate 1-decarboxylase: panD (ABCW42_18715).
Step 5: (R)-Pantoate + beta-Alanine => Pantothenate. ATP + (R)-Pantoate + beta-Alanine <=> AMP + Diphosphate + Pantothenate (R02473, EC 6.3.2.1). Catalysed by pantoate--beta-alanine ligase: panC (ABCW42_00530).

Further reactions:
- 3-Aminopropanal => beta-Alanine. 3-Aminopropanal + NAD+ + H2O <=> beta-Alanine + NADH + H+ (R00904, EC 1.2.1.3). Catalysed by aldehyde dehydrogenase (NAD+): ABCW42_21435.
- Pantetheine 4'-phosphate <=> Dephospho-CoA. Dephospho-CoA + H2O <=> Pantetheine 4'-phosphate + AMP (R03036, EC 3.6.1.9). Catalysed by nucleoside triphosphate diphosphatase: ABCW42_05945.
- CoA + Apo-[acyl-carrier protein] => Acyl-carrier protein + Adenosine 3',5'-bisphosphate. CoA + Apo-[acyl-carrier protein] <=> Adenosine 3',5'-bisphosphate + Acyl-carrier protein (R01625, EC 2.7.8.7, 2.7.8.-). Catalysed by holo-[acyl-carrier protein] synthase: ABCW42_15275; 4'-phosphopantetheinyl transferase: ABCW42_07485.
- Pyruvate => (S)-2-Acetolactate. (S)-2-Acetolactate + CO2 <=> 2 Pyruvate (R00226, EC 2.2.1.6). Catalysed by acetolactate synthase I/II/III large subunit: ABCW42_05105, ABCW42_10890, ABCW42_13290; acetolactate synthase I/III small subunit: ilvN (ABCW42_13285).
- (S)-2-Acetolactate => (R)-2,3-Dihydroxy-3-methylbutanoate. (R)-2,3-Dihydroxy-3-methylbutanoate + NADP+ <=> (S)-2-Acetolactate + NADPH + H+ (R04439, EC 1.1.1.86). Catalysed by ketol-acid reductoisomerase: ilvC (ABCW42_13280).
- (R)-2,3-Dihydroxy-3-methylbutanoate => 3-Methyl-2-oxobutanoic acid. (R)-2,3-Dihydroxy-3-methylbutanoate <=> 3-Methyl-2-oxobutanoic acid + H2O (R04441, EC 4.2.1.9). Catalysed by dihydroxy-acid dehydratase: ilvD (ABCW42_13295), ilvD (ABCW42_20025).
- 5,6-Dihydrouracil => 3-Ureidopropionate. 5,6-Dihydrouracil + H2O <=> 3-Ureidopropionate (R02269, EC 3.5.2.2). Catalysed by dihydropyrimidinase: ABCW42_19815, ABCW42_20140.
- 3-Ureidopropionate => beta-Alanine. 3-Ureidopropionate + H2O <=> beta-Alanine + CO2 + Ammonia (R00905, EC 3.5.1.6). Catalysed by beta-ureidopropionase / N-carbamoyl-L-amino-acid hydrolase: ABCW42_19045.
- Pantetheine => Pantetheine 4'-phosphate. ATP + Pantetheine <=> ADP + Pantetheine 4'-phosphate (R02971, EC 2.7.1.33). Catalysed by type I pantothenate kinase: coaA.
- N-((R)-Pantothenoyl)-L-cysteine => (R)-4'-Phosphopantothenoyl-L-cysteine. ATP + N-((R)-Pantothenoyl)-L-cysteine <=> ADP + (R)-4'-Phosphopantothenoyl-L-cysteine (R04391, EC 2.7.1.33). Catalysed by type I pantothenate kinase: coaA.

Modules complete in this genome:
- Valine/isoleucine biosynthesis, pyruvate => valine / 2-oxobutanoate => isoleucine (M00019)
- Coenzyme A biosynthesis, pantothenate => CoA (M00120)
